Cutin, suberine and wax biosynthesis in an organism or community that the file does not name
Subsystem of Creole Potato Metabolic Model v1.3 - Criolla Colombia (oquinterol/GEMs-Phureja-Creole), a genome-scale metabolic model of an organism or community that the file does not name. It holds 6 reactions.
The model file names no subsystems; reactions are grouped by the subsystem or pathway that their identifiers have in BiGG, VMH, KEGG or MetaCyc, so a group may be only a fragment of its pathway.

reaction | equation | compartment | EC | gene rule | PMID
rxn16289_c0: Hexadecanoic acid:fatty acid omega-hydroxylase | NADPH + O2 + H+ + Palmitate <=> H2O + NADP + 16-Hydroxypalmitate | cytosol | 1.14.-.-, 1.14.13.- | - | -
rxn16289_r0: Hexadecanoic acid:fatty acid omega-hydroxylase | NADPH + O2 + H+ + Palmitate <=> H2O + NADP + 16-Hydroxypalmitate | r0 | 1.14.-.-, 1.14.13.- | - | -
rxn16291_c0: RXN-9805 | NADPH + O2 + H+ + 8-(3-octyloxiran-2-yl)octanoate <=> H2O + NADP + 18,9(10)-HEpSTA(1-) | cytosol | 1.14.-.-, 1.14.13.- | - | -
rxn16291_r0: RXN-9805 | NADPH + O2 + H+ + 8-(3-octyloxiran-2-yl)octanoate <=> H2O + NADP + 18,9(10)-HEpSTA(1-) | r0 | 1.14.-.-, 1.14.13.- | - | -
rxn16300_c0: 9,10-dihydroxystearate,NADPH:oxygen oxidoreductase (18-hydroxylating) | NADPH + O2 + H+ + 9,10-Dihydroxystearic acid <=> H2O + NADP + 9,10,18-Trihydroxystearate | cytosol | 1.14.-.-, 1.14.13.- | - | -
rxn16300_r0: 9,10-dihydroxystearate,NADPH:oxygen oxidoreductase (18-hydroxylating) | NADPH + O2 + H+ + 9,10-Dihydroxystearic acid <=> H2O + NADP + 9,10,18-Trihydroxystearate | r0 | 1.14.-.-, 1.14.13.- | - | -